Path2Models BMID000000140206: Purine metabolism
Organism: Cytophaga hutchinsonii (strain ATCC 33406 / NCIMB 9469)
74 reactions and 103 genes.
The model assigns no subsystems; reactions are grouped by the KEGG pathway of their KEGG reaction, so a group may be only a fragment of its pathway. Arrows are two-way because the pipeline did not curate directions.

reaction | equation | compartment | EC | gene rule | PMID
MNXR4545_i: ATP:pyruvate 2-O-phosphotransferase | pyruvate + ATP <-> H(+) + ADP + phosphoenolpyruvate | intracellular | 2.7.1.40 | CHU_1400 or CHU_3648 or MetaCyc_GJ83_1397_MONOMER | -
MNXR59149_i: GTP:pyruvate 2-O-phosphotransferase | H(+) + pyruvate + GTP <-> H(+) + GDP(2-) + phosphoenolpyruvate | intracellular | 2.7.1.40 | CHU_1400 or CHU_3648 | -
MNXR55888_i: 2'-Deoxyguanosine 5'-diphosphate:oxidized-thioredoxin 2'-oxidoreductase | thioredoxin + GDP(2-) <-> thioredoxin disulfide + H2O + dGDP | intracellular | 1.17.4.1 | CHU_0451 or CHU_0452 | -
MNXR55214_i: ATP:dGMP phosphotransferase | dGDP + ADP <-> ATP + dGMP(2-) | intracellular | 2.7.4.12, 2.7.4.8 | CHU_0599 | -
MNXR3881_i: 2'-Deoxyguanosine 5'-monophosphate phosphohydrolase | H2O + dGMP(2-) <-> 2'-deoxyguanosine + phosphate | intracellular | 3.1.3.2, 3.1.3.31, 3.1.3.5, 3.1.3.6, 3.6.1.11 | CHU_0932 | -
MNXR3905_i: dGTP triphosphohydrolase | H2O + dGTP(3-) <-> H(+) + triphosphate(4-) + 2'-deoxyguanosine | intracellular | 3.1.5.1 | CHU_2101 or MetaCyc_GJ83_2106_MONOMER | -
MNXR1527_i: ATP:deoxyguanosine 5'-phosphotransferase | H(+) + dGMP(2-) + ADP <-> ATP + 2'-deoxyguanosine | intracellular | 2.7.1.113, 2.7.1.74 | CHU_0932 | -
MNXR3894_i: 2'-Deoxyguanosine 5'-triphosphate diphosphohydrolase | H2O + dGTP(3-) <-> H(+) + diphosphate(3-) + dGMP(2-) | intracellular | 3.5.4.25, 3.6.1.-, 3.6.1.19, 3.6.1.23, 3.6.1.55, 3.6.1.56 | CHU_0116 or CHU_3483 | -
MNXR55597_i: 5-phosphoribosylamine:diphosphate phospho-alpha-D-ribosyltransferase (glutamate-amidating) | H2O + L-glutamine zwitterion + 5-phosphoribosyl diphosphate <-> diphosphate(3-) + 5-phosphonato-D-ribosylaminium(1-) + L-glutamate | intracellular | 2.4.2.14 | CHU_2612 or CHU_3495 or MetaCyc_GJ83_2609_MONOMER or MetaCyc_GJ83_3488_MONOMER | -
MNXR32727_i: Xanthosine-5'-phosphate:L-glutamine amido-ligase (AMP-forming) | H2O + 5'-xanthylate(2-) + ATP + L-glutamine zwitterion <-> 2 H(+) + diphosphate(3-) + GMP(3-) + AMP + L-glutamate | intracellular | 6.3.4.1, 6.3.5.2 | CHU_0934 or MetaCyc_GJ83_936_MONOMER | -
MNXR55855_i: 5'-Phosphoribosylformylglycinamide:L-glutamine amido-ligase (ADP-forming) | H2O + ATP + L-glutamine zwitterion + N(2)-formyl-N(1)-(5-phospho-D-ribosyl)glycinamide(2-) <-> H(+) + 2-(Formamido)-N1-(5-prime-phosphoribosyl)acetamidine + ADP + L-glutamate + phosphate | intracellular | 6.3.5.3 | CHU_1667 or MetaCyc_GJ83_1665_MONOMER | -
MNXR55853_i: 2-(Formamido)-N1-(5-phosphoribosyl)acetamidine cyclo-ligase (ADP-forming) | H(+) + ATP + 2-(Formamido)-N1-(5-prime-phosphoribosyl)acetamidine <-> H(+) + 5-amino-1-(5-phosphonato-D-ribosyl)imidazol-3-ium + ADP + phosphate | intracellular | 6.3.3.1 | CHU_0126 or MetaCyc_GJ83_131_MONOMER | -
MNXR590_i: 5-amino-1-(5-phospho-D-ribosyl)imidazole:carbon-dioxide ligase (ADP-forming) | 2 H(+) + 5-carboxylatoamino-1-(5-O-phosphonato-D-ribosyl)imidazole(3-) + ADP + phosphate <-> ATP + 5-amino-1-(5-phosphonato-D-ribosyl)imidazol-3-ium + bicarbonate | intracellular | 6.3.4.18 | CHU_3733 or MetaCyc_GJ83_3726_MONOMER | -
MNXR592_i: 1-(5-phospho-D-ribosyl)-5-amino-4-imidazolecarboxylate carboxy-lyase | 2 H(+) + 5-amino-1-(5-phosphonato-D-ribosyl)imidazole-4-carboxylate <-> CO(2) + 5-amino-1-(5-phosphonato-D-ribosyl)imidazol-3-ium | intracellular | 4.1.1.21 | MetaCyc_GJ83_3726_MONOMER or MetaCyc_GJ83_3727_MONOMER | -
MNXR5297_i: Urea amidohydrolase | 2 H(+) + urea + H2O <-> CO(2) + 2 NH4(+) | intracellular | 3.5.1.5 | CHU_1260 or CHU_1261 or MetaCyc_GJ83_1258_MONOMER or MetaCyc_GJ83_1259_MONOMER or MetaCyc_GJ83_1260_MONOMER or MetaCyc_GJ83_1262_MONOMER | -
MNXR1064_i: ATP:carbamate phosphotransferase | 2 H(+) + carbamoyl phosphate(2-) + ADP <-> CO(2) + NH4(+) + ATP | intracellular | 2.7.2.2 | - | -
MNXR2788_i: Xanthosine-5'-phosphate:ammonia ligase (AMP-forming) | 2 H(+) + diphosphate(3-) + GMP(3-) + AMP <-> NH4(+) + 5'-xanthylate(2-) + ATP | intracellular | 6.3.4.1, 6.3.5.2 | CHU_0934 or MetaCyc_GJ83_936_MONOMER | -
MNXR2844_i: Guanine aminohydrolase | H(+) + H2O + guanine <-> NH4(+) + 9H-xanthine | intracellular | 3.5.4.3 | CHU_2684 or MetaCyc_GJ83_2681_MONOMER | -
MNXR3100_i: IMP:NAD+ oxidoreductase | H(+) + NADH(2-) + 5'-xanthylate(2-) <-> IMP(2-) + H2O + NAD(+) | intracellular | 1.1.1.205 | CHU_0196 or MetaCyc_GJ83_207_MONOMER | -
MNXR54990_i: IMP:L-aspartate ligase (GDP-forming) | H(+) + IMP(2-) + L-aspartate(1-) + GTP <-> 2 H(+) + GDP(2-) + N(6)-(1,2-dicarboxylatoethyl)-AMP(4-) + phosphate | intracellular | 6.3.4.4 | CHU_1701 or MetaCyc_GJ83_1703_MONOMER | -
MNXR514_i: N6-(1,2-dicarboxyethyl)AMP AMP-lyase (fumarate-forming) | AMP + fumarate(2-) <-> N(6)-(1,2-dicarboxylatoethyl)-AMP(4-) | intracellular | 4.3.2.2 | CHU_1563 or MetaCyc_GJ83_1561_MONOMER | -
MNXR55568_i: ATP:GMP phosphotransferase | H(+) + GMP(3-) + ATP <-> GDP(2-) + ADP | intracellular | 2.7.4.8 | CHU_0599 or MetaCyc_GJ83_606_MONOMER | -
MNXR55843_i: guanosine-3',5'-bis(diphosphate) 3'-diphosphohydrolase | H(+) + guanosine 3',5'-bis(diphosphate) + H2O <-> diphosphate(3-) + GDP(2-) | intracellular | 3.1.7.2 | CHU_2390 or MetaCyc_GJ83_2391_MONOMER | -
MNXR59154_i: polyribonucleotide:phosphate guanylyltransferase | A 3'-phosphopolynucleotide + phosphate <-> GDP(2-) + A 3'-phosphopolynucleotide | intracellular | 2.7.7.8 | CHU_1786 | -
MNXR59152_i: polyribonucleotide:phosphate adenylyltransferase | A 3'-phosphopolynucleotide + phosphate <-> A 3'-phosphopolynucleotide + ADP | intracellular | 2.7.7.8 | CHU_1786 | -
MNXR59150_i: ATP:polynucleotide adenylyltransferase | ATP + A 3'-phosphopolynucleotide <-> diphosphate(3-) + A 3'-phosphopolynucleotide | intracellular | 2.7.7.19, 2.7.7.48, 2.7.7.6 | CHU_3136 or CHU_3168 or CHU_3169 | -
MNXR59156_i: GTP:RNA guanylyltransferase (DNA-directed) | A 3'-phosphopolynucleotide + GTP <-> diphosphate(3-) + A 3'-phosphopolynucleotide | intracellular | 2.7.7.48, 2.7.7.6 | CHU_3136 or CHU_3168 or CHU_3169 | -
MNXR14582_i: Deoxyadenosine 5'-triphosphate:DNA deoxynucleotidyltransferase (DNA-directed) | diphosphate(3-) + DNA <-> dATP + DNA | intracellular | 2.7.7.7 | CHU_0009 or CHU_0094 or CHU_0491 or CHU_1233 or CHU_1347 or CHU_1537 or CHU_1549 or CHU_1680 or CHU_3657 | -
MNXR55765_i: ATP:dADP phosphotransferase | ATP + dADP <-> dATP + ADP | intracellular | 2.7.4.6 | CHU_3648 or CHU_1400 or MetaCyc_GJ83_3641_MONOMER | -
MNXR59224_i: dATP:pyruvate 2-O-phosphotransferase | pyruvate + dATP <-> H(+) + dADP + phosphoenolpyruvate | intracellular | 2.7.1.40 | CHU_1400 or CHU_3648 | -
MNXR55886_i: 2'-Deoxyadenosine 5'-diphosphate:oxidized-thioredoxin 2'-oxidoreductase | thioredoxin + ADP <-> thioredoxin disulfide + H2O + dADP | intracellular | 1.17.4.1 | CHU_0451 or CHU_0452 or MetaCyc_GJ83_460_MONOMER or MetaCyc_GJ83_461_MONOMER | -
MNXR55198_i: ATP:dAMP phosphotransferase | dADP + ADP <-> ATP + dAMP | intracellular | 2.7.4.11, 2.7.4.3 | CHU_0068 | -
MNXR3879_i: 2'-Deoxyadenosine 5'-monophosphate phosphohydrolase | H2O + dAMP <-> 2'-deoxyadenosine + phosphate | intracellular | 3.1.3.5 | CHU_0932 | -
MNXR1405_i: ATP:deoxyadenosine 5'-phosphotransferase | H(+) + dAMP + ADP <-> ATP + 2'-deoxyadenosine | intracellular | 2.7.1.74, 2.7.1.76 | CHU_0932 | -
MNXR59293_i: dGTP:pyruvate 2-O-phosphotransferase | pyruvate + dGTP(3-) <-> H(+) + dGDP + phosphoenolpyruvate | intracellular | 2.7.1.40 | CHU_1400 or CHU_3648 | -
MNXR55762_i: ATP:dGDP phosphotransferase | H(+) + ATP + dGDP <-> dGTP(3-) + ADP | intracellular | 2.7.4.6 | CHU_3648 or CHU_1400 or MetaCyc_GJ83_3641_MONOMER | -
MNXR14583_i: Deoxyguanosine 5'-triphosphate:DNA deoxynucleotidyltransferase (DNA-directed) | diphosphate(3-) + DNA <-> dGTP(3-) + DNA | intracellular | 2.7.7.7 | CHU_0009 or CHU_0094 or CHU_0491 or CHU_1233 or CHU_1347 or CHU_1537 or CHU_1549 or CHU_1680 or CHU_3657 | -
MNXR54984_i: AMP:diphosphate phospho-D-ribosyltransferase | adenine + 5-phosphoribosyl diphosphate <-> diphosphate(3-) + AMP | intracellular | 2.4.2.7, 2.4.2.8 | CHU_2005 or MetaCyc_GJ83_2012_MONOMER | -
MNXR4764_i: ATP:sulfate adenylyltransferase | H(+) + ATP + sulfate <-> diphosphate(3-) + adenosine 5'-phosphosulfate | intracellular | 2.7.7.4 | CHU_0635 or CHU_0636 or MetaCyc_GJ83_643_MONOMER or MetaCyc_GJ83_644_MONOMER | -
MNXR513_i: ATP:adenylylsulfate 3'-phosphotransferase | H(+) + 3'-phosphoadenosine-5'-phosphosulfate + ADP <-> adenosine 5'-phosphosulfate + ATP | intracellular | 2.7.1.25 | CHU_0637 or CHU_0638 or MetaCyc_GJ83_645_MONOMER | -
MNXR3904_i: Inosine 5'-triphosphate pyrophosphohydrolase | H2O + ITP(3-) <-> H(+) + diphosphate(3-) + IMP(2-) | intracellular | 3.6.1.-, 3.6.1.19, 3.6.1.8 | CHU_0116 or CHU_3483 | -
MNXR3873_i: Inosine 5'-monophosphate phosphohydrolase | inosine + phosphate <-> IMP(2-) + H2O | intracellular | 3.1.3.1, 3.1.3.31, 3.1.3.5 | CHU_0932 | -
MNXR3099_i: IMP 1,2-hydrolase (decyclizing) | IMP(2-) + H2O <-> 5-formamido-1-(5-phospho-D-ribosyl)imidazole-4-carboxamide(2-) | intracellular | 2.1.2.3, 3.5.4.10 | CHU_3309 or MetaCyc_GJ83_3306_MONOMER | -
MNXR588_i: 10-Formyltetrahydrofolate:5'-phosphoribosyl-5-amino-4-imidazolecarboxamide formyltransferase | 10-formyltetrahydrofolate(2-) + 5-amino-1-(5-phospho-D-ribosyl)imidazole-4-carboxamide(2-) <-> 5-formamido-1-(5-phospho-D-ribosyl)imidazole-4-carboxamide(2-) + (6S)-5,6,7,8-tetrahydrofolate | intracellular | 2.1.2.3 | CHU_3309 or CHU_3310 or MetaCyc_GJ83_3306_MONOMER | -
MNXR589_i: 5-formaminoimidazole-4-carboxamide-1-beta-D-ribofuranosyl 5'-monophosphate synthetase | ATP + 5-amino-1-(5-phospho-D-ribosyl)imidazole-4-carboxamide(2-) + formate <-> 5-formamido-1-(5-phospho-D-ribosyl)imidazole-4-carboxamide(2-) + ADP + phosphate | intracellular | 6.3.4.- | CHU_3309 | -
MNXR2551_i: 10-Formyltetrahydrofolate:5'-phosphoribosylglycinamide formyltransferase | H(+) + N(2)-formyl-N(1)-(5-phospho-D-ribosyl)glycinamide(2-) + (6S)-5,6,7,8-tetrahydrofolate <-> 10-formyltetrahydrofolate(2-) + N(1)-(5-phospho-D-ribosyl)glycinamide(1-) | intracellular | 2.1.2.2 | CHU_3310 or CHU_3309 or MetaCyc_GJ83_3307_MONOMER | -
MNXR4421_i: 5-Phospho-D-ribosylamine:glycine ligase (ADP-forming) | H(+) + N(1)-(5-phospho-D-ribosyl)glycinamide(1-) + ADP + phosphate <-> glycine + ATP + 5-phosphonato-D-ribosylaminium(1-) | intracellular | 6.3.4.13 | CHU_0296 or MetaCyc_GJ83_307_MONOMER | -
MNXR3897_i: GTP diphosphohydrolase (diphosphate-forming) | H2O + GTP <-> H(+) + diphosphate(3-) + GMP(3-) | intracellular | 3.5.4.25, 3.6.1.19, 3.6.1.55, 3.6.1.8, 3.6.1.9 | CHU_0116 or CHU_3483 | -
MNXR3882_i: Guanosine 5'-monophosphate phosphohydrolase | guanosine + phosphate <-> GMP(3-) + H2O | intracellular | 3.1.3.1, 3.1.3.2, 3.1.3.25, 3.1.3.31, 3.1.3.5, 3.1.3.6, 3.6.1.11 | CHU_0932 | -
MNXR55611_i: GMP:diphosphate 5-phospho-alpha-D-ribosyltransferase | guanine + 5-phosphoribosyl diphosphate <-> diphosphate(3-) + GMP(3-) | intracellular | 2.4.2.22, 2.4.2.7, 2.4.2.8 | CHU_2005 | -
MNXR3896_i: XTP pyrophosphohydrolase | H(+) + diphosphate(3-) + 5'-xanthylate(2-) <-> XTP(3-) + H2O | intracellular | 3.6.1.-, 3.6.1.19 | CHU_0116 or CHU_3483 | -
MNXR55792_i: 2'-Deoxyinosine-5'-triphosphate pyrophosphohydrolase | dITP + H2O <-> H(+) + diphosphate(3-) + dIMP | intracellular | 3.6.1.-, 3.6.1.19 | CHU_0116 or CHU_3483 | -
MNXR54985_i: 1-(5'-Phosphoribosyl)-5-amino-4-imidazolecarboxamide:pyrophosphate phosphoribosyltransferase | 5-phosphoribosyl diphosphate + 5-amino-4-imidazolecarboxyamide <-> diphosphate(3-) + 5-amino-1-(5-phospho-D-ribosyl)imidazole-4-carboxamide(2-) | intracellular | 2.4.2.7 | CHU_2005 | -
MNXR515_i: 1-(5'-Phosphoribosyl)-5-amino-4-(N-succinocarboxamide)-imidazole AMP-lyase | (2S)-2-[5-amino-1-(5-O-phosphonato-beta-D-ribosyl)imidazole-4-carboxamido]succinate <-> 5-amino-1-(5-phospho-D-ribosyl)imidazole-4-carboxamide(2-) + fumarate(2-) | intracellular | 4.3.2.2 | CHU_1563 or MetaCyc_GJ83_1561_MONOMER | -
MNXR485_i: ATP diphosphate-lyase (cyclizing; 3',5'-cyclic-AMP-forming) | ATP <-> diphosphate(3-) + 3',5'-cyclic AMP(1-) | intracellular | 4.6.1.1 | MetaCyc_GJ83_199_MONOMER | -
MNXR55757_i: ATP:GDP phosphotransferase | H(+) + GTP + ADP <-> ATP + GDP(2-) | intracellular | 2.7.4.6, 2.7.4.8 | CHU_3648 or CHU_1400 | -
MNXR55786_i: GTP phosphohydrolase | H(+) + H2O + GTP <-> H(+) + GDP(2-) + phosphate | intracellular | 3.6.1.15, 3.6.1.3, 3.6.1.5, 3.6.5.-, 3.6.5.1, 3.6.5.2, 3.6.5.3, 3.6.5.4, 3.6.5.5, 3.6.5.6, 3.6.5.n1 | MetaCyc_GJ83_3170_MONOMER or MetaCyc_GJ83_71_MONOMER or MetaCyc_GJ83_2950_MONOMER | -
MNXR3872_i: Xanthosine 5'-phosphate phosphohydrolase | H2O + 5'-xanthylate(2-) <-> xanthosine + phosphate | intracellular | 3.1.3.5 | CHU_0932 | -
MNXR55861_i: ATP:D-ribose-5-phosphate diphosphotransferase | H(+) + AMP + 5-phosphoribosyl diphosphate <-> ATP + D-ribose 5-phosphate | intracellular | 2.7.6.1 | CHU_2422 or CHU_2627 or MetaCyc_GJ83_2422_MONOMER or MetaCyc_GJ83_2623_MONOMER | -
MNXR55844_i: D-Ribose 1,5-phosphomutase | alpha-D-ribose 1-phosphate(2-) <-> D-ribose 5-phosphate | intracellular | 5.4.2.2, 5.4.2.7 | CHU_0998 | -
MNXR55044_i: AMP phosphoribohydrolase | adenine + D-ribose 5-phosphate <-> AMP + H2O | intracellular | 3.2.2.4 | CHU_1998 or MetaCyc_GJ83_2005_MONOMER | -
MNXR4425_i: 1-(5-Phosphoribosyl)-5-amino-4-carboxyimidazole:L-aspartate ligase (ADP-forming) | H(+) + (2S)-2-[5-amino-1-(5-O-phosphonato-beta-D-ribosyl)imidazole-4-carboxamido]succinate + ADP + phosphate <-> ATP + L-aspartate(1-) + 5-amino-1-(5-phosphonato-D-ribosyl)imidazole-4-carboxylate | intracellular | 6.3.2.6 | CHU_1912 or MetaCyc_GJ83_1918_MONOMER | -
MNXR591_i: 5-carboxyamino-1-(5-phospho-D-ribosyl)imidazole carboxymutase | 5-amino-1-(5-phosphonato-D-ribosyl)imidazole-4-carboxylate <-> 5-carboxylatoamino-1-(5-O-phosphonato-D-ribosyl)imidazole(3-) | intracellular | 5.4.99.18 | CHU_3734 or MetaCyc_GJ83_3727_MONOMER | -
MNXR883_i: ATP:ADP phosphatransferase | ATP + ADP <-> ATP + ADP | intracellular | 2.4.2.12, 2.7.4.6, 3.6.4.10 | CHU_3648 or CHU_1400 | -
MNXR479_i: ATP:AMP phosphotransferase | AMP + ATP <-> 2 ADP | intracellular | 2.7.4.3 | CHU_0068 or MetaCyc_GJ83_70_MONOMER | -
MNXR55766_i: ATP:IDP phosphotransferase | H(+) + ATP + IDP <-> ITP(3-) + ADP | intracellular | 2.7.4.6 | CHU_3648 | -
MNXR55609_i: guanosine 3'-diphosphate 5'-triphosphate 5'-phosphohydrolase | 2 H(+) + guanosine 3',5'-bis(diphosphate) + phosphate <-> H(+) + guanosine 3'-diphosphate 5'-triphosphate + H2O | intracellular | 3.6.1.11, 3.6.1.40 | CHU_0316 or CHU_1432 or MetaCyc_GJ83_327_MONOMER | -
MNXR55610_i: ATP:GTP 3'-diphosphotransferase | H(+) + AMP + guanosine 3'-diphosphate 5'-triphosphate <-> ATP + GTP | intracellular | 2.7.6.5 | CHU_1704 or MetaCyc_GJ83_1706_MONOMER | -
MNXR55758_i: ATP:dIDP phosphotransferase | dIDP + ATP <-> dITP + ADP | intracellular | 2.7.4.6 | CHU_3648 | -
MNXR486_i: ATP:adenosine 5'-phosphotransferase | H(+) + AMP + ADP <-> adenosine + ATP | intracellular | 2.7.1.20, 2.7.1.74 | CHU_0932 | -
MNXR3880_i: Adenosine 5'-monophosphate phosphohydrolase | adenosine + phosphate <-> AMP + H2O | intracellular | 3.1.3.1, 3.1.3.2, 3.1.3.31, 3.1.3.5, 3.1.3.6, 3.6.1.11, 3.6.1.5, 3.6.1.9 | CHU_0932 | -
MNXR4522_i: Adenosine:phosphate alpha-D-ribosyltransferase | adenosine + phosphate <-> adenine + alpha-D-ribose 1-phosphate(2-) | intracellular | 2.4.2.1, 2.4.2.28 | - | -
MNXR4524_i: guanosine:phosphate alpha-D-ribosyltransferase | guanine + alpha-D-ribose 1-phosphate(2-) <-> guanosine + phosphate | intracellular | 2.4.2.1, 2.4.2.15 | - | -
MNXR892_i: ATP phosphohydrolase | H2O + ATP <-> H(+) + ADP + phosphate | intracellular | 3.6.3.6 | MetaCyc_GJ83_1695_MONOMER or MetaCyc_GJ83_1770_MONOMER or MetaCyc_GJ83_1837_MONOMER or MetaCyc_GJ83_2439_MONOMER or MetaCyc_GJ83_3503_MONOMER or MetaCyc_GJ83_3620_MONOMER or MetaCyc_GJ83_1554_MONOMER or MetaCyc_GJ83_2168_MONOMER or MetaCyc_GJ83_3581_MONOMER or MetaCyc_GJ83_2971_MONOMER | -

Genes: CHU_1400, CHU_3648, MetaCyc_GJ83_1397_MONOMER, CHU_2422, CHU_2627, MetaCyc_GJ83_2422_MONOMER, MetaCyc_GJ83_2623_MONOMER, CHU_0998, CHU_0451, CHU_0452, CHU_2612, CHU_3495, MetaCyc_GJ83_2609_MONOMER, MetaCyc_GJ83_3488_MONOMER, CHU_0296, MetaCyc_GJ83_307_MONOMER, CHU_3310, CHU_3309, MetaCyc_GJ83_3307_MONOMER, CHU_0126, MetaCyc_GJ83_131_MONOMER, MetaCyc_GJ83_3306_MONOMER, CHU_1563, MetaCyc_GJ83_1561_MONOMER, CHU_1912, MetaCyc_GJ83_1918_MONOMER, CHU_1786, CHU_3136, CHU_3168, CHU_3169, CHU_0009, CHU_0094, CHU_0491, CHU_1233, CHU_1347, CHU_1537, CHU_1549, CHU_1680, CHU_3657, MetaCyc_GJ83_3641_MONOMER, MetaCyc_GJ83_460_MONOMER, MetaCyc_GJ83_461_MONOMER, CHU_0068, MetaCyc_GJ83_70_MONOMER, CHU_1701, MetaCyc_GJ83_1703_MONOMER, CHU_0932, CHU_2005, MetaCyc_GJ83_2012_MONOMER, CHU_1998, MetaCyc_GJ83_2005_MONOMER, CHU_0196, MetaCyc_GJ83_207_MONOMER, CHU_0934, MetaCyc_GJ83_936_MONOMER, CHU_0599, MetaCyc_GJ83_606_MONOMER, CHU_2684, MetaCyc_GJ83_2681_MONOMER, CHU_1260, CHU_1261, MetaCyc_GJ83_1258_MONOMER, MetaCyc_GJ83_1259_MONOMER, MetaCyc_GJ83_1260_MONOMER, MetaCyc_GJ83_1262_MONOMER, CHU_2390, MetaCyc_GJ83_2391_MONOMER, CHU_0316, CHU_1432, MetaCyc_GJ83_327_MONOMER, CHU_1704, MetaCyc_GJ83_1706_MONOMER, CHU_0635, CHU_0636, MetaCyc_GJ83_643_MONOMER, MetaCyc_GJ83_644_MONOMER, CHU_0637, CHU_0638, MetaCyc_GJ83_645_MONOMER, CHU_1667, MetaCyc_GJ83_1665_MONOMER, CHU_0116, CHU_3483, CHU_2101, MetaCyc_GJ83_2106_MONOMER, CHU_3733, MetaCyc_GJ83_3726_MONOMER, CHU_3734, MetaCyc_GJ83_3727_MONOMER, MetaCyc_GJ83_1695_MONOMER, MetaCyc_GJ83_1770_MONOMER, MetaCyc_GJ83_1837_MONOMER, MetaCyc_GJ83_2439_MONOMER, MetaCyc_GJ83_3503_MONOMER, MetaCyc_GJ83_3620_MONOMER, MetaCyc_GJ83_1554_MONOMER, MetaCyc_GJ83_2168_MONOMER, MetaCyc_GJ83_3581_MONOMER, MetaCyc_GJ83_2971_MONOMER, MetaCyc_GJ83_199_MONOMER, MetaCyc_GJ83_3170_MONOMER, MetaCyc_GJ83_71_MONOMER, MetaCyc_GJ83_2950_MONOMER